Kluyvera_ascorbata_ATCC_33433 (opencobra/cobratoolbox): genome-scale metabolic model of Kluyvera ascorbata ATCC 33433
File Kluyvera_ascorbata_ATCC_33433.mat in the GitHub repository opencobra/cobratoolbox.
Stefania Magnusdottir, Almut Heinken, Laura Kutt, Dmitry Ravcheev, Eugen Bauer, Ines Thiele

The model has 1774 reactions, 1415 metabolites and 1240 genes. Metabolites by compartment: cytosol 1220, extracellular space 195.

Subsystems (reactions, genes):
- Transport, extracellular: 230, 279
- Glycerophospholipid metabolism: 226, 31
- Exchange/demand reaction: 205, 106
- Fatty acid synthesis: 118, 14
- Nucleotide interconversion: 76, 46
- Arginine and Proline Metabolism: 38, 43
- Glycolysis/gluconeogenesis: 37, 57
- Cell wall biosynthesis: 36, 24
- Vitamin B12 metabolism: 33, 23
- Lipopolysaccharide biosynthesis: 30, 23
- Phenylalanine metabolism: 28, 34
- Valine, leucine, and isoleucine metabolism: 27, 25
- Pyruvate metabolism: 27, 45
- Pentose phosphate pathway: 26, 29
- Folate metabolism: 26, 22
- Citric acid cycle: 24, 31
- Methionine and cysteine metabolism: 24, 25
- Pyrimidine synthesis: 24, 20
- Energy metabolism: 24, 62
- Ubiquinone and other terpenoid-quinone biosynthesis: 21, 21
- Glycine, serine, alanine and threonine metabolism: 21, 37
- Starch and sucrose metabolism: 21, 19
- Fatty acid oxidation: 20, 10
- NAD metabolism: 20, 19
- Pentose and glucuronate interconversions: 18, 27
- Peptide metabolism: 18, 8
- Histidine metabolism: 17, 16
- Pyrimidine catabolism: 17, 13
- Tyrosine metabolism: 16, 33
- Fructose and mannose metabolism: 16, 20
- Propanoate metabolism: 14, 20
- Vitamin B2 metabolism: 14, 14
- Terpenoid backbone biosynthesis: 14, 9
- Glyoxylate and dicarboxylate metabolism: 14, 21
- CoA synthesis: 13, 11
- Vitamin B6 metabolism: 13, 14
- Tryptophan metabolism: 13, 14
- Aminosugar metabolism: 13, 16
- Purine synthesis: 13, 13
- Alanine and aspartate metabolism: 12, 26
- Purine catabolism: 11, 13
- Galactose metabolism: 10, 13
- Lysine metabolism: 9, 10
- Thiamine metabolism: 9, 10
- Heme synthesis: 9, 9
- Glutathione metabolism: 8, 14
- Glutamate metabolism: 8, 12
- Benzoate degradation: 7, 10
- Ascorbate and aldarate metabolism: 7, 7
- Urea cycle: 7, 10
- Biotin metabolism: 6, 11
- Plant polysaccharide degradation: 6, 3
- Sulfur metabolism: 6, 8
- Unassigned: 6, 8
- Others: 5, 11
- Cholesterol metabolism: 5, 4
- Nitrogen metabolism: 5, 13
- beta-Alanine metabolism: 4, 8
- Nucleotide salvage pathway: 4, 5
- Butanoate metabolism: 3, 5
- Aminobenzoate degradation: 3, 5
- Methane metabolism: 3, 2
- Tetrahydrobiopterin metabolism: 3, 3
- Nucleotide sugar metabolism: 3, 2
- Miscellaneous: 3, 4
- Inositol phosphate metabolism: 3, 1
- ROS detoxification: 3, 5
- tRNA Charging: 2, 2
- Squalene and cholesterol synthesis: 2, 3
- CoA catabolism: 2, 2
- Vitamin A metabolism: 2, 9
- Selenoamino acid metabolism: 2, 2
- Tropane, piperidine and pyridine alkaloid biosynthesis: 1, 1
- Phosphonate and phosphinate metabolism: 1, 1
- Biosynthesis of siderophore group nonribosomal peptides: 1, 2
- O-Glycan degradation: 1, 4
- Aminophosphonate Metabolism: 1, 1
- Oxidative phosphorylation: 1, 1
- Lipoate metabolism: 1, 2
- Carbon fixation in photosynthetic organisms: 1, 1
- Steroid metabolism: 1, 1
- Bile acid synthesis: 1, 8
- Reactions with no subsystem: 1, 0

Biomass reaction biomass383: 35.5403 Water + 0.0030965 Nicotinamide adenine dinucleotide phosphate + 0.0030965 Nicotinamide adenine dinucleotide + 0.0030965 acyl carrier protein + 0.0030965 Coenzyme A + 0.0030965 Thiamine diphosphate + 0.21909 L-glutamate(1-) + 0.0030965 S-Adenosyl-L-methionine + 0.50987 Glycine + 40.1102 ATP + 0.13541 GTP + 0.21909 L-glutamine + 0.0030965 Adenosylcobalamin + 0.20083 L-aspartate(1-) + 0.42793 L-alanine + 0.0030965 Putrescine + 0.0030965 10-Formyltetrahydrofolate + 0.0030965 5,6,7,8-Tetrahydrofolate + 0.079264 L-histidine + 0.37539 L-leucine + 0.21107 L-threonine + 0.0030965 2-Demethylmenaquinone 8 + 0.0030965 Menaquinone 8 + 0.076146 L-cysteine + 0.2467 L-argininium(1+) + 0.20083 L-asparagine + 0.28544 L-lysinium(1+) + 0.1278 L-methionine + 0.0030965 calcium(2+) + 0.0030965 sulfate + 0.010648 Phosphatidylglycerol (dioctadecanoyl, n-C18:0) + 0.010648 cardiolipin (tetraoctadecanoyl, n-C18:0) + 0.010648 Phosphatidylglycerol (14-methyl-hexadecanoyl, anteiso-C17) + 0.010648 cardiolipin (14-methyl-hexadecanoyl, anteiso-C17) + 0.010648 Phosphatidylglycerol (15-methyl-hexadecanoyl, iso-C17) + 0.010648 cardiolipin (15-methyl-hexadecanoyl, iso-C17) + 0.0030965 Co2+ + 0.090832 UTP + 0.084104 CTP + 0.0030965 Ubiquinone-8 + 0.0030965 Cu2+ + 0.0030965 Flavin adenine dinucleotide oxidized + 0.017411 dCTP + 0.0030965 Fe2+ + 0.0030965 Protoheme + 0.0030965 Fe3+ + 0.0030965 Riboflavin + 0.014629 dTTP + 0.0030965 Reduced glutathione + 0.17946 L-serine + 0.014629 dATP + 0.15452 L-phenylalanine + 0.18435 L-proline + 0.12068 L-tyrosine + 0.0030965 Spermidine + 0.025011 core oligosaccharide lipid A + 0.0030965 potassium + 0.2418 L-isoleucine + 0.047202 L-tryptophan + 0.0030965 5-Methyltetrahydrofolate + 0.0030965 magnesium + 0.0030965 Mn2+ + 0.017411 dGTP + 0.0030965 Pyridoxal 5'-phosphate + 0.025011 Undecaprenyl diphosphate + 0.025011 Peptidoglycan polymer (n subunits) + 0.010648 phosphatidylethanolamine (dioctadecanoyl, n-C18:0) + 0.010648 Phosphatidylethanolamine (14-methyl-hexadecanoyl, anteiso-C17) + 0.010648 Phosphatidylethanolamine (15-methyl-hexadecanoyl, iso-C17) + 0.0030965 Siroheme + 0.35223 L-valine + 0.0030965 Zinc + DNA replication + Protein biosynthesis + 0.0030965 Chloride + RNA transcription => 40 proton + 39.9969 hydrogenphosphate + 0.4846 Diphosphate + 40 ADP + 0.0030965 apoprotein + 0.0030965 Cobinamide + Produced biomass + 0.0030965 5,6-Dimethylbenzimidazole + 0.025011 Peptidoglycan polymer (n-1 subunits)